Generated by homology with MetaCyc database (JunGeng/Microbiota-D3), a genome-scale metabolic model of Streptococcus thermophilus JIM 8232: subsystems with one or two reactions (part 4 of 4)

- ditrans,octacis-undecaprenyldiphospho-N-acetyl-(N-acetylglucosaminyl)muramoyl-L-alanyl-gamma-D-isoglutaminyl-L-lysyl-D-alanyl-D-alanine + Charged-ALA-tRNAs => ALA-tRNAs + ditrans,octacis-undecaprenyldiphospho-N-acetyl-(N-acetylglucosaminyl)muramoyl-L-alanyl-gamma-D-isoglutaminyl-N6-(L-alanyl)-L-lysyl-D-alanyl-D-alanine + H+ in the system. N-acetylmuramoyl-N-glucosaminyl-diphosphoundecaprenyl-pentapeptide:alanine alanyltransferase (EC 2.3.2.16), encoded by WP_004197368.1. PMID 15228543.
- ditrans,octacis-undecaprenyldiphospho-N-acetyl-(N-acetylglucosaminyl)muramoyl-L-alanyl-gamma-D-isoglutaminyl-N6-(L-alanyl)-L-lysyl-D-alanyl-D-alanine + Charged-ALA-tRNAs => ALA-tRNAs + UDP-N-acetylmuramoyl-L-alanyl-D-isglutaminyl-N6-(L-alanyl-L-alanyl)-L-lysyl-D-alanyl-D-alanine + H+ in the system. N-acetylmuramoyl-N-glucosaminyl-diphosphoundecaprenyl-hexapeptide:alanine alanyltransferase, encoded by WP_014608114.1 or WP_050816216.1.
Subsystem: peptidoglycan cross-bridge biosynthesis III (Enterococcus faecalis)

- 5-(methylsulfanyl)-2-oxopentanoate + Amino-Acids-20 <=> 2-Oxo-carboxylates + L-homomethionine in the system. 2-oxo-5-methylthiopentanoate aminotransferase, encoded by WP_014621339.1.
- 2-Oxo-carboxylates + L-methionine => Amino-Acids-20 + 4-(methylsulfanyl)-2-oxobutanoate in the system. methionine-oxo-acid transaminase;methionine-glutamine aminotransferase;methionine transaminase (EC 2.6.1.88), encoded by WP_014621227.1.
Subsystem: L-homomethionine biosynthesis

- carbon disulfide + H2O => carbonyl sulfide + hydrogen sulfide in the system. carbon disulfide hydrolase, encoded by H0506_RS08325 [WP_002947059.1].
- carbonyl sulfide + H2O => CO2 + hydrogen sulfide in the system. carbonyl sulfide hydrolase (EC 3.13.1.7), encoded by H0506_RS08325 [WP_002947059.1].
Subsystem: carbon disulfide oxidation I (anaerobic)

- 4-methyl-2-oxopentanoate + CoA + NAD+ => CO2 + isovaleryl-CoA + NADH in the system. 4-methyl-2-oxopentanoate dehydrogenase (EC 1.2.1.25), encoded by WP_014608095.1 or WP_014621593.1.
Subsystem: L-leucine degradation I

- ATP + beta-D-fructofuranose 1-phosphate => ADP + beta-D-fructose 1,6-bisphosphate + H+ in the system. 1-phosphofructokinase (EC 2.7.1.56), encoded by WP_014608013.1.
Subsystem: fructose degradation

- CoA + NAD+ + pyruvate => acetyl-CoA + CO2 + NADH in the system. pyruvate dehydrogenase, encoded by H0506_RS04970 [WP_002950819.1].
Subsystem: anaerobic energy metabolism (invertebrates, mitochondrial)

- CoA + NAD+ + pyruvate => acetyl-CoA + CO2 + NADH in the system. pyruvate dehydrogenase, encoded by H0506_RS04970 [WP_002950819.1].
Subsystem: pyruvate fermentation to acetate V

- CoA + NAD+ + pyruvate => acetyl-CoA + CO2 + NADH in the system. pyruvate dehydrogenase, encoded by H0506_RS04970 [WP_002950819.1].
Subsystem: superpathway of glycolysis, pyruvate dehydrogenase, TCA, and glyoxylate bypass

- ATP + H2O <=> ADP + H+ + phosphate in the system. ATP synthase;H+-translocating V-ATPase;ATP hydrolase (EC 7.1.2.2), encoded by H0506_RS02465 [WP_002949964.1] or atpD [WP_011226937.1] or WP_014621239.1.
Subsystem: ATP biosynthesis

- beta-tabtoxin + H2O => tabtoxinine-beta-lactam + L-threonine in the system. beta-tabtoxin peptidase, encoded by WP_011681671.1. PMID 22994681.
Subsystem: tabtoxinine-beta-lactam biosynthesis

- NADPH + H+ + succinate semialdehyde => 4-hydroxybutanoate + NADP+ in the system. succinate semialdehyde reductase (NADPH), encoded by WP_011681096.1. PMID 16460003.
Subsystem: L-glutamate degradation IV

- NADPH + H+ + succinate semialdehyde => 4-hydroxybutanoate + NADP+ in the system. succinate semialdehyde reductase (NADPH), encoded by WP_011681096.1. PMID 16460003.
Subsystem: crotonyl-CoA/ethylmalonyl-CoA/hydroxybutyryl-CoA cycle (engineered)

- methylglyoxal + NADPH + H+ => (S)-lactaldehyde + NADP+ in the system. NADPH-dependent methylglyoxal reductase;methylglyoxal reductase (NADPH-dependent) (EC 1.1.1.283), encoded by WP_002951320.1.
Subsystem: methylglyoxal degradation IV

- methylglyoxal + NADPH + H+ => (S)-lactaldehyde + NADP+ in the system. NADPH-dependent methylglyoxal reductase;methylglyoxal reductase (NADPH-dependent) (EC 1.1.1.283), encoded by WP_002951320.1.
Subsystem: methylglyoxal degradation V

- carbonyl sulfide + H2O => CO2 + hydrogen sulfide in the system. carbonyl sulfide hydrolase (EC 3.13.1.7), encoded by H0506_RS08325 [WP_002947059.1].
Subsystem: carbon disulfide oxidation II (aerobic)

- carbonyl sulfide + H2O => CO2 + hydrogen sulfide in the system. carbonyl sulfide hydrolase (EC 3.13.1.7), encoded by H0506_RS08325 [WP_002947059.1].
Subsystem: carbon disulfide oxidation III (metazoa)

- carbonyl sulfide + H2O => CO2 + hydrogen sulfide in the system. carbonyl sulfide hydrolase (EC 3.13.1.7), encoded by H0506_RS08325 [WP_002947059.1].
Subsystem: thiocyanate degradation II

- acetyl-CoA + demethyl-L-phosphinothricin => CoA + N-acetyldemethyl-L-phosphinothricin + H+ in the system. demethyl-phosphinothricin N-acetyltransferase (EC 2.3.1.183), encoded by WP_002951148.1. PMID 19516340.
Subsystem: phosalacine biosynthesis

- acetyl-CoA + demethyl-L-phosphinothricin => CoA + N-acetyldemethyl-L-phosphinothricin + H+ in the system. demethyl-phosphinothricin N-acetyltransferase (EC 2.3.1.183), encoded by WP_002951148.1. PMID 19516340.
Subsystem: phosphinothricin tripeptide biosynthesis

- (+)-7-epi-12-hydroxyjasmonoyl-L-isoleucine + H2O => cis-tuberonic acid + L-isoleucine in the system. 12-hydroxyjasmonoyl-L-isoleucine hydrolase (EC 3.5.1.127), encoded by WP_014621327.1.
Subsystem: jasmonoyl-L-isoleucine inactivation

- (S)-3-methyl-2-oxopentanoate + CoA + NAD+ <=> 2-methylbutanoyl-CoA + CO2 + NADH in the system. 2-keto-3-methyl-valerate dehydrogenase;3-methyl-2-oxopentanoate dehydrogenase (EC 1.2.1.25), encoded by WP_014608095.1 or WP_014621593.1.
Subsystem: L-isoleucine degradation I

- 5-amino-6-(5-phospho-D-ribitylamino)uracil + H2O => 5-amino-6-(D-ribitylamino)uracil + phosphate in the system. 5-amino-6-(5-phospho-D-ribitylamino)uracil phosphatase (EC 3.1.3.104), encoded by WP_014621799.1.
Subsystem: toxoflavin biosynthesis

- ATP + riboflavin => ADP + FMN + H+ in the system. riboflavin kinase (EC 2.7.1.26), encoded by WP_011681127.1.
Subsystem: 5,6-dimethylbenzimidazole biosynthesis I (aerobic)

- ATP + riboflavin => ADP + FMN + H+ in the system. riboflavin kinase (EC 2.7.1.26), encoded by WP_011681127.1.
Subsystem: roseoflavin biosynthesis

- ATP + H2O => ADP + H+ + phosphate in the system. glucosyl-oleandomycin-exporting ATPase (EC 7.6.2.2), encoded by WP_011681306.1 or WP_014621202.1 or WP_014621724.1.
Subsystem: oleandomycin activation/inactivation

- phosphate + xanthosine => alpha-D-ribose-1-phosphate + xanthine in the system. xanthosine phosphorylase;purine nucleoside phosphorylase (EC 2.4.2.1), encoded by WP_011681179.1. PMID 11337031, 12180982.
Subsystem: xanthine and xanthosine salvage

- phosphate + uridine <=> alpha-D-ribose-1-phosphate + uracil in the system. uridine phosphorylase (EC 2.4.2.2, 2.4.2.3), encoded by WP_002950491.1 or WP_014621456.1.
Subsystem: pyrimidine ribonucleosides degradation

- 2 H+ + urea + H2O <=> 2 ammonium + CO2 in the system. urease (EC 3.5.1.5), encoded by H0506_RS01520 [WP_002886558.1] or H0506_RS01525 [WP_002886559.1] or WP_011680721.1.
Subsystem: urea degradation II

- 5-phospho-alpha-D-ribose 1-diphosphate + uracil => diphosphate + UMP in the system. uracil phosphoribosyltransferase (EC 2.4.2.9), encoded by upp [WP_002946740.1].
Subsystem: pyrimidine nucleobases salvage I

- 2'-deoxyuridine + phosphate <=> 2-deoxy-alpha-D-ribose 1-phosphate + uracil in the system. uracil phosphorylase;2'-deoxyuridine phosphorylase (EC 2.4.2.3, 2.4.2.2), encoded by WP_002950491.1 or WP_014621456.1.
- phosphate + thymidine <=> 2-deoxy-alpha-D-ribose 1-phosphate + thymine in the system. thymidine phosphorylase (EC 2.4.2.2, 2.4.2.4), encoded by WP_002950491.1 or WP_014621456.1.
Subsystem: pyrimidine deoxyribonucleosides degradation

- di-trans,octa-cis-undecaprenyl diphosphate + H2O => di-trans,octa-cis-undecaprenyl phosphate + H+ + phosphate in the system. undecaprenyl pyrophosphate phosphatase (EC 3.6.1.27), encoded by WP_014621086.1.
Subsystem: di-trans,poly-cis-undecaprenyl phosphate biosynthesis

- UDP-alpha-D-glucose <=> UDP-alpha-D-galactose in the system. UDP-glucose 4-epimerase;UDP-galactose 4-epimerase;UDP-D-glucose/UDP-D-galactose 4-epimerase;UDP-glucose-4-epimerase (EC 5.1.3.2), encoded by WP_011681394.1 or WP_014621668.1.
Subsystem: UDP-alpha-D-galactose biosynthesis

- UDP-alpha-D-glucose <=> UDP-alpha-D-galactose in the system. UDP-glucose 4-epimerase;UDP-galactose 4-epimerase;UDP-D-glucose/UDP-D-galactose 4-epimerase;UDP-glucose-4-epimerase (EC 5.1.3.2), encoded by WP_011681394.1 or WP_014621668.1.
Subsystem: colanic acid building blocks biosynthesis

- UDP-N-acetyl-alpha-D-glucosamine <=> UDP-N-acetyl-alpha-D-galactosamine in the system. UDP-N-acetylglucosamine C4-epimerase;UDP-N-acetylgalactosamine 4-epimerase;UDP-N-acetylglucosamine 4-epimerase;UDP-N-acetylglucosamine 4'-epimerase;UDP-N-acetyl-glucosamine 4-epimerase (EC 5.1.3.7), encoded by WP_014621668.1.
Subsystem: UDP-N-acetyl-D-galactosamine biosynthesis I

- UDP-N-acetyl-alpha-D-glucosamine <=> UDP-N-acetyl-alpha-D-galactosamine in the system. UDP-N-acetylglucosamine C4-epimerase;UDP-N-acetylgalactosamine 4-epimerase;UDP-N-acetylglucosamine 4-epimerase;UDP-N-acetylglucosamine 4'-epimerase;UDP-N-acetyl-glucosamine 4-epimerase (EC 5.1.3.7), encoded by WP_014621668.1.
Subsystem: teichuronic acid biosynthesis (B. subtilis 168)

- 2-Oxo-carboxylates + L-methionine => Amino-Acids-20 + 4-(methylsulfanyl)-2-oxobutanoate in the system. methionine-oxo-acid transaminase;methionine-glutamine aminotransferase;methionine transaminase (EC 2.6.1.88), encoded by WP_014621227.1.
Subsystem: dimethylsulfoniopropanoate biosynthesis III (algae)

- 2-Oxo-carboxylates + L-methionine => Amino-Acids-20 + 4-(methylsulfanyl)-2-oxobutanoate in the system. methionine-oxo-acid transaminase;methionine-glutamine aminotransferase;methionine transaminase (EC 2.6.1.88), encoded by WP_014621227.1.
- 2 H+ + 2 superoxide => hydrogen peroxide + oxygen in the system. superoxide dismutase (EC 1.15.1.1), encoded by sodA [WP_011680996.1].
Subsystem: ethylene biosynthesis III (microbes)

- (R)-citramalate <=> citraconate + H2O in the system. (R)-2-methylmalate hydro-lyase (2-methylmaleate-forming) (EC 4.2.1.35), encoded by leuD [WP_011226115.1] or WP_011681245.1.
Subsystem: 2,5-xylenol and 3,5-xylenol degradation

- acetyl-CoA + formate <=> CoA + pyruvate in the system. pyruvate formate-lyase;pyruvate formate lyase (EC 2.3.1.54), encoded by pflB [WP_011226473.1].
Subsystem: reductive monocarboxylic acid cycle

- D-glyceraldehyde 3-phosphate <=> glycerone phosphate in the system. triose phosphate isomerase;D-glyceraldehyde-3-phosphate aldose-ketose-isomerase;triosephosphate isomerase;triose-phosphate isomerase (EC 5.3.1.1), encoded by tpiA [WP_002946314.1].
Subsystem: sucrose degradation V (sucrose alpha-glucosidase)

- coproporphyrin III + Fe2+ => coproheme III + 2 H+ in the system. coproporphyrin ferrochelatase (EC 4.99.1.9), encoded by WP_014621538.1.
Subsystem: heme b biosynthesis IV (Gram-positive bacteria)

- ATP + hydrogencarbonate + pyruvate => ADP + oxaloacetate + H+ + phosphate in the system. pyruvate carboxylase (EC 6.4.1.1), encoded by H0506_RS02070 [WP_002949788.1].
- hydrogencarbonate + phosphoenolpyruvate => oxaloacetate + phosphate in the system. phosphoenolpyruvate carboxylase (EC 4.1.1.31), encoded by WP_011680994.1.
Subsystem: Methanobacterium thermoautotrophicum biosynthetic metabolism

- ATP + hydrogencarbonate + pyruvate => ADP + oxaloacetate + H+ + phosphate in the system. pyruvate carboxylase (EC 6.4.1.1), encoded by H0506_RS02070 [WP_002949788.1].
Subsystem: incomplete reductive TCA cycle

- (S)-1-pyrroline-5-carboxylate + NADH-P-OR-NOP + 2 H+ => NAD(P)+ + L-proline in the system. pyrroline-5-carboxylate reductase;PCA reductase (EC 1.5.1.2), encoded by proC [WP_011226616.1].
- 2-oxoglutarate + L-ornithine <=> L-glutamate + L-glutamate-5-semialdehyde in the system. ornithine aminotransferase;ornithine delta-transaminase;ornithine delta-aminotransferase;ornithine-delta-aminotransferase (EC 2.6.1.13), encoded by WP_011680827.1.
Subsystem: L-arginine degradation VI (arginase 2 pathway)

- (S)-1-pyrroline-5-carboxylate + NADH-P-OR-NOP + 2 H+ => NAD(P)+ + L-proline in the system. pyrroline-5-carboxylate reductase;PCA reductase (EC 1.5.1.2), encoded by proC [WP_011226616.1].
- 2-oxoglutarate + L-ornithine <=> L-glutamate + L-glutamate-5-semialdehyde in the system. ornithine aminotransferase;ornithine delta-transaminase;ornithine delta-aminotransferase;ornithine-delta-aminotransferase (EC 2.6.1.13), encoded by WP_011680827.1.
Subsystem: L-ornithine degradation II (Stickland reaction)

- 4-amino-2-methyl-5-(phosphooxymethyl)pyrimidine + ATP => ADP + 4-amino-2-methyl-5-(diphosphooxymethyl)pyrimidine in the system. 4-amino-2-methyl-5-phosphomethylpyrimidine kinase;HMP-P kinase;4-amino-2-methyl-5-hydroxymethylpyrimidine phosphate kinase;hydroxymethylpyrimidine phosphate (HMP-P) kinase (EC 2.7.4.7), encoded by WP_014621077.1.
Subsystem: 4-amino-2-methyl-5-diphosphomethylpyrimidine biosynthesis

- 4-amino-2-methyl-5-(phosphooxymethyl)pyrimidine + ATP => ADP + 4-amino-2-methyl-5-(diphosphooxymethyl)pyrimidine in the system. 4-amino-2-methyl-5-phosphomethylpyrimidine kinase;HMP-P kinase;4-amino-2-methyl-5-hydroxymethylpyrimidine phosphate kinase;hydroxymethylpyrimidine phosphate (HMP-P) kinase (EC 2.7.4.7), encoded by WP_014621077.1.
- 5-phospho-beta-D-ribosylamine + L-glutamate + diphosphate <=> L-glutamine + 5-phospho-alpha-D-ribose 1-diphosphate + H2O in the system. amidophosphoribosyltransferase;phosphoribosylpyrophosphate amidotransferase (EC 2.4.2.14), encoded by WP_011680591.1.
Subsystem: 4-amino-2-methyl-5-diphosphomethylpyrimidine biosynthesis (yeast)

- ATP + 4-amino-2-methyl-5-pyrimidinemethanol => ADP + 4-amino-2-methyl-5-(phosphooxymethyl)pyrimidine + H+ in the system. HMP kinase;4-amino-2-methyl-5-hydroxymethylpyrimidine kinase;hydroxymethylpyrimidine (HMP) kinase (EC 2.7.1.49), encoded by WP_014621077.1.
- 4-amino-2-methyl-5-(phosphooxymethyl)pyrimidine + ATP => ADP + 4-amino-2-methyl-5-(diphosphooxymethyl)pyrimidine in the system. 4-amino-2-methyl-5-phosphomethylpyrimidine kinase;HMP-P kinase;4-amino-2-methyl-5-hydroxymethylpyrimidine phosphate kinase;hydroxymethylpyrimidine phosphate (HMP-P) kinase (EC 2.7.4.7), encoded by WP_014621077.1.
Subsystem: hydroxymethylpyrimidine salvage

- 2-oxoglutarate + 3-phospho-L-serine <=> 3-phosphooxypyruvate + L-glutamate in the system. phosphoserine transaminase;phosphoserine aminotransferase;3-phosphoserine aminotransferase (EC 2.6.1.52), encoded by serC [WP_011227455.1].
- 3-phospho-D-glycerate + NAD+ <=> 3-phosphooxypyruvate + NADH + H+ in the system. D-3-phosphoglycerate dehydrogenase (EC 1.1.1.95), encoded by WP_014621846.1.
Subsystem: L-cysteine biosynthesis IX (Trichomonas vaginalis)

- ATP + ribose-5-phosphate <=> AMP + H+ + 5-phospho-alpha-D-ribose 1-diphosphate in the system. ribose-phosphate pyrophosphokinase;ribose-phosphate diphosphokinase (EC 2.7.6.1), encoded by WP_002948994.1 or H0506_RS06620 [WP_002951446.1].
Subsystem: PRPP biosynthesis

- ferroheme b + 2 H+ <=> Fe2+ + protoporphyrin IX in the system. protoporphyrin ferrochelatase;deferrochelatase (EC 4.99.1.1), encoded by WP_014608310.1.
Subsystem: heme b biosynthesis I (aerobic)

- ferroheme b + 2 H+ <=> Fe2+ + protoporphyrin IX in the system. protoporphyrin ferrochelatase;deferrochelatase (EC 4.99.1.1), encoded by WP_014608310.1.
Subsystem: superpathway of heme b biosynthesis from uroporphyrinogen-III

- O-phospho-L-homoserine + H2O => phosphate + L-threonine in the system. threonine synthase (EC 4.2.3.1), encoded by WP_014622015.1.
Subsystem: L-threonine biosynthesis

- L-threonine => 2-oxobutanoate + ammonium in the system. L-threonine ammonia-lyase;threonine deaminase;threonine dehydratase;L-threonine deaminase (EC 4.3.1.19), encoded by WP_002949243.1.
Subsystem: L-threonine degradation V

- 4-amino-2-methyl-5-(diphosphooxymethyl)pyrimidine + H+ + 4-methyl-5-(2-phosphooxyethyl)thiazole => diphosphate + thiamine phosphate in the system. TMP diphosphorylase;thiamine-phosphate diphosphorylase;thiamine monophosphate pyrophosphorylase;thiamine phosphate synthase (EC 2.5.1.3), encoded by WP_014621077.1.
Subsystem: thiamine diphosphate biosynthesis IV (eukaryotes)

- 4-amino-2-methyl-5-(diphosphooxymethyl)pyrimidine + H+ + 4-methyl-5-(2-phosphooxyethyl)thiazole => diphosphate + thiamine phosphate in the system. TMP diphosphorylase;thiamine-phosphate diphosphorylase;thiamine monophosphate pyrophosphorylase;thiamine phosphate synthase (EC 2.5.1.3), encoded by WP_014621077.1.
Subsystem: thiamine salvage II

- prephenate + H+ <=> CO2 + 3-phenyl-2-oxopropanoate + H2O in the system. prephenate dehydratase (EC 4.2.1.51), encoded by WP_014621372.1.
Subsystem: L-phenylalanine biosynthesis III (cytosolic, plants)

- 2 H+ + 2 superoxide => hydrogen peroxide + oxygen in the system. superoxide dismutase (EC 1.15.1.1), encoded by sodA [WP_011680996.1].
Subsystem: reactive oxygen species degradation

- 2 H+ + 2 superoxide => hydrogen peroxide + oxygen in the system. superoxide dismutase (EC 1.15.1.1), encoded by sodA [WP_011680996.1].
Subsystem: superoxide radicals degradation

- alpha-D-glucopyranose 1-phosphate <=> D-glucose-6-phosphate in the system. phosphoglucomutase;alpha-phosphoglucomutase (EC 5.4.2.2), encoded by WP_011681046.1.
- D-glucose-6-phosphate <=> beta-D-fructofuranose 6-phosphate in the system. phosphohexose isomerase;phosphoglucose isomerase;glucose-6-phosphate isomerase;Glucose-6-phosphate isomerase;glucose 6-phosphate isomerase (EC 5.3.1.9), encoded by WP_014621107.1.
Subsystem: chitin biosynthesis

- alpha-D-glucopyranose 1-phosphate <=> D-glucose-6-phosphate in the system. phosphoglucomutase;alpha-phosphoglucomutase (EC 5.4.2.2), encoded by WP_011681046.1.
Subsystem: glycogen biosynthesis I (from ADP-D-Glucose)

- alpha-D-glucopyranose 1-phosphate <=> D-glucose-6-phosphate in the system. phosphoglucomutase;alpha-phosphoglucomutase (EC 5.4.2.2), encoded by WP_011681046.1.
Subsystem: glycogen biosynthesis III (from alpha-maltose 1-phosphate)

- alpha-D-glucopyranose 1-phosphate <=> D-glucose-6-phosphate in the system. phosphoglucomutase;alpha-phosphoglucomutase (EC 5.4.2.2), encoded by WP_011681046.1.
Subsystem: glycogen degradation II

- alpha-D-glucopyranose 1-phosphate <=> D-glucose-6-phosphate in the system. phosphoglucomutase;alpha-phosphoglucomutase (EC 5.4.2.2), encoded by WP_011681046.1.
- D-glucose-6-phosphate <=> beta-D-fructofuranose 6-phosphate in the system. phosphohexose isomerase;phosphoglucose isomerase;glucose-6-phosphate isomerase;Glucose-6-phosphate isomerase;glucose 6-phosphate isomerase (EC 5.3.1.9), encoded by WP_014621107.1.
Subsystem: starch biosynthesis

- alpha-D-glucopyranose 1-phosphate <=> D-glucose-6-phosphate in the system. phosphoglucomutase;alpha-phosphoglucomutase (EC 5.4.2.2), encoded by WP_011681046.1.
Subsystem: starch degradation III

- alpha-D-glucopyranose 1-phosphate <=> D-glucose-6-phosphate in the system. phosphoglucomutase;alpha-phosphoglucomutase (EC 5.4.2.2), encoded by WP_011681046.1.
Subsystem: starch degradation V

- alpha-D-glucopyranose 1-phosphate <=> D-glucose-6-phosphate in the system. phosphoglucomutase;alpha-phosphoglucomutase (EC 5.4.2.2), encoded by WP_011681046.1.
Subsystem: streptomycin biosynthesis

- 2-oxoglutarate + N2-succinyl-L-ornithine <=> N2-succinyl-L-glutamate 5-semialdehyde + L-glutamate in the system. succinylornithine transaminase (EC 2.6.1.81), encoded by WP_011680827.1.
Subsystem: L-arginine degradation II (AST pathway)

- CDP-DAG + sn-glycerol 3-phosphate => CMP + 1-(3-sn-phosphatidyl)-sn-glycerol 3-phosphate + H+ in the system. CDP-diacylglycerol glycerol-3-phosphate 3-phosphatidyltransferase;phosphatidylglycerophosphate synthase;CDP-diacylglycerol--glycerol-3-phosphate 3-phosphatidyltransferase;phosphatidylglycerolphosphate synthase (EC 2.7.8.5), encoded by pgsA [WP_002947777.1].
Subsystem: cardiolipin biosynthesis II

- CDP-DAG + sn-glycerol 3-phosphate => CMP + 1-(3-sn-phosphatidyl)-sn-glycerol 3-phosphate + H+ in the system. CDP-diacylglycerol glycerol-3-phosphate 3-phosphatidyltransferase;phosphatidylglycerophosphate synthase;CDP-diacylglycerol--glycerol-3-phosphate 3-phosphatidyltransferase;phosphatidylglycerolphosphate synthase (EC 2.7.8.5), encoded by pgsA [WP_002947777.1].
Subsystem: cardiolipin biosynthesis III

- CDP-DAG + sn-glycerol 3-phosphate => CMP + 1-(3-sn-phosphatidyl)-sn-glycerol 3-phosphate + H+ in the system. CDP-diacylglycerol glycerol-3-phosphate 3-phosphatidyltransferase;phosphatidylglycerophosphate synthase;CDP-diacylglycerol--glycerol-3-phosphate 3-phosphatidyltransferase;phosphatidylglycerolphosphate synthase (EC 2.7.8.5), encoded by pgsA [WP_002947777.1].
Subsystem: phosphatidylglycerol biosynthesis I (plastidic)

- CDP-DAG + sn-glycerol 3-phosphate => CMP + 1-(3-sn-phosphatidyl)-sn-glycerol 3-phosphate + H+ in the system. CDP-diacylglycerol glycerol-3-phosphate 3-phosphatidyltransferase;phosphatidylglycerophosphate synthase;CDP-diacylglycerol--glycerol-3-phosphate 3-phosphatidyltransferase;phosphatidylglycerolphosphate synthase (EC 2.7.8.5), encoded by pgsA [WP_002947777.1].
Subsystem: phosphatidylglycerol biosynthesis II (non-plastidic)

- acetyl-CoA + phosphate <=> acetyl phosphate + CoA in the system. phosphate acetyltransferase;phosphotransacetylase (EC 2.3.1.8), encoded by WP_011227420.1.
Subsystem: sulfoacetaldehyde degradation I

- acetyl-CoA + phosphate <=> acetyl phosphate + CoA in the system. phosphate acetyltransferase;phosphotransacetylase (EC 2.3.1.8), encoded by WP_011227420.1.
Subsystem: sulfolactate degradation II

- D-glucose-6-phosphate <=> beta-D-fructofuranose 6-phosphate in the system. phosphohexose isomerase;phosphoglucose isomerase;glucose-6-phosphate isomerase;Glucose-6-phosphate isomerase;glucose 6-phosphate isomerase (EC 5.3.1.9), encoded by WP_014621107.1.
Subsystem: 1,5-anhydrofructose degradation

- D-glucose-6-phosphate <=> beta-D-fructofuranose 6-phosphate in the system. phosphohexose isomerase;phosphoglucose isomerase;glucose-6-phosphate isomerase;Glucose-6-phosphate isomerase;glucose 6-phosphate isomerase (EC 5.3.1.9), encoded by WP_014621107.1.
Subsystem: D-sorbitol biosynthesis I

- D-glucose-6-phosphate <=> beta-D-fructofuranose 6-phosphate in the system. phosphohexose isomerase;phosphoglucose isomerase;glucose-6-phosphate isomerase;Glucose-6-phosphate isomerase;glucose 6-phosphate isomerase (EC 5.3.1.9), encoded by WP_014621107.1.
Subsystem: GDP-mannose biosynthesis

- D-glucose-6-phosphate <=> beta-D-fructofuranose 6-phosphate in the system. phosphohexose isomerase;phosphoglucose isomerase;glucose-6-phosphate isomerase;Glucose-6-phosphate isomerase;glucose 6-phosphate isomerase (EC 5.3.1.9), encoded by WP_014621107.1.
Subsystem: formaldehyde oxidation I

- D-glucose-6-phosphate <=> beta-D-fructofuranose 6-phosphate in the system. phosphohexose isomerase;phosphoglucose isomerase;glucose-6-phosphate isomerase;Glucose-6-phosphate isomerase;glucose 6-phosphate isomerase (EC 5.3.1.9), encoded by WP_014621107.1.
Subsystem: sucrose biosynthesis III

- hydrogencarbonate + phosphoenolpyruvate => oxaloacetate + phosphate in the system. phosphoenolpyruvate carboxylase (EC 4.1.1.31), encoded by WP_011680994.1.
Subsystem: C4 photosynthetic carbon assimilation cycle, NADP-ME type

- hydrogencarbonate + phosphoenolpyruvate => oxaloacetate + phosphate in the system. phosphoenolpyruvate carboxylase (EC 4.1.1.31), encoded by WP_011680994.1.
Subsystem: CO2 fixation into oxaloacetate (anaplerotic)

- ATP + (R)-pantothenate => (R)-4'-phosphopantothenate + ADP + H+ in the system. pantothenate kinase (EC 2.7.1.33), encoded by WP_002950487.1.
Subsystem: phosphopantothenate biosynthesis I

- ATP + (R)-pantothenate => (R)-4'-phosphopantothenate + ADP + H+ in the system. pantothenate kinase (EC 2.7.1.33), encoded by WP_002950487.1.
Subsystem: phosphopantothenate biosynthesis II

- ATP + (R)-pantothenate => (R)-4'-phosphopantothenate + ADP + H+ in the system. pantothenate kinase (EC 2.7.1.33), encoded by WP_002950487.1.
Subsystem: superpathway of coenzyme A biosynthesis III (mammals)

- H+ + (R)-4'-phosphopantothenoyl-L-cysteine => CO2 + 4'-phosphopantetheine in the system. phosphopantothenoylcysteine decarboxylase;4'-phosphopantothenoylcysteine decarboxylase (EC 4.1.1.36), encoded by coaC [WP_014608202.1].
- ATP + 4'-phosphopantetheine + H+ => 3'-dephospho-CoA + diphosphate in the system. 4'-phosphopantetheine adenylyltransferase;pantetheine-phosphate adenylyltransferase;4'-phosphopantotheine adenylyltransferase (EC 2.7.7.3), encoded by WP_014621910.1.
Subsystem: coenzyme A biosynthesis II (eukaryotic)

- chorismate + L-glutamine <=> 4-amino-4-deoxychorismate + L-glutamate in the system. 4-amino-4-deoxychorismate synthase;aminodeoxychorismate synthase (EC 2.6.1.85), encoded by WP_014608193.1.
Subsystem: 4-aminobenzoate biosynthesis

- L-methionine + 2 NADPH + 2 H+ + L-tryptophan + L-valine => N-methyl-L-valyl-L-tryptophanol + L-homocysteine + 2 NADP+ + 2 H2O in the system. N-methyl-L-valyl-L-tryptophanol synthase, encoded by WP_014621152.1.
Subsystem: lyngbyatoxin biosynthesis

- acetyl-CoA + L-serine => O-acetyl-L-serine + CoA in the system. serine acetyltransferase;serine O-acetyltransferase (EC 2.3.1.30), encoded by cysE [WP_002948444.1] or WP_014621478.1.
Subsystem: D-cycloserine biosynthesis

- acetyl-CoA + L-serine => O-acetyl-L-serine + CoA in the system. serine acetyltransferase;serine O-acetyltransferase (EC 2.3.1.30), encoded by cysE [WP_002948444.1] or WP_014621478.1.
Subsystem: L-cysteine biosynthesis VII (from S-sulfo-L-cysteine)

- acetyl-CoA + L-serine => O-acetyl-L-serine + CoA in the system. serine acetyltransferase;serine O-acetyltransferase (EC 2.3.1.30), encoded by cysE [WP_002948444.1] or WP_014621478.1.
Subsystem: seleno-amino acid biosynthesis (plants)

- 2-oxoglutarate + L-ornithine <=> L-glutamate + L-glutamate-5-semialdehyde in the system. ornithine aminotransferase;ornithine delta-transaminase;ornithine delta-aminotransferase;ornithine-delta-aminotransferase (EC 2.6.1.13), encoded by WP_011680827.1.
Subsystem: L-arginine degradation I (arginase pathway)

- carbamoyl phosphate + L-ornithine <=> L-citrulline + H+ + phosphate in the system. L-ornithine carbamoyltransferase;ornithine carbamoyltransferase, catabolic (EC 2.1.3.3), encoded by WP_014621346.1.
Subsystem: L-citrulline degradation

- ATP + L-methionine + H2O => diphosphate + phosphate + S-Adenosyl-L-methionine in the system. methionine adenosyltransferase;S-adenosylmethionine synthetase;S-adenosylmethionine synthase (EC 2.5.1.6), encoded by WP_014621682.1.
Subsystem: L-methionine degradation I (to L-homocysteine)

- ATP + L-methionine + H2O => diphosphate + phosphate + S-Adenosyl-L-methionine in the system. methionine adenosyltransferase;S-adenosylmethionine synthetase;S-adenosylmethionine synthase (EC 2.5.1.6), encoded by WP_014621682.1.
Subsystem: S-adenosyl-L-methionine biosynthesis

- ATP + L-methionine + H2O => diphosphate + phosphate + S-Adenosyl-L-methionine in the system. methionine adenosyltransferase;S-adenosylmethionine synthetase;S-adenosylmethionine synthase (EC 2.5.1.6), encoded by WP_014621682.1.
Subsystem: ethylene biosynthesis I (plants)

- S-Adenosyl-L-methionine + Vaccenoyl-Lipid => S-adenosyl-L-homocysteine + E-11-methyl-12-octadec-12-enoate-lipid + H+ in the system. cis-vaccenate 11-methyltransferase, encoded by WP_011680651.1. PMID 25092314.
Subsystem: 10,13-epoxy-11-methyl-octadecadienoate biosynthesis

- Amino-Acids-20 + 6-(methylsulfanyl)-2-oxohexanoate <=> 2-Oxo-carboxylates + L-dihomomethionine in the system. 2-oxo-6-methylthiohexanoate aminotransferase, encoded by WP_014621339.1.
Subsystem: aliphatic glucosinolate biosynthesis, side chain elongation cycle

- ammonium + ATP + nicotinate adenine dinucleotide => AMP + NAD+ + diphosphate + H+ in the system. NAD+ synthetase, NH3-dependent (EC 6.3.1.5), encoded by nadE [WP_002949400.1].
- ATP + nicotinate adenine dinucleotide + L-glutamine + H2O => AMP + L-glutamate + NAD+ + diphosphate + H+ in the system. glutamine-dependent NAD(+) synthetase;glutamine-dependent NAD synthase;NAD synthetase (glutamine dependent);NAD+ synthetase, glutamine dependent (EC 6.3.5.1), encoded by nadE [WP_002949400.1].
Subsystem: NAD de novo biosynthesis I (from aspartate)

- ATP + nicotinate adenine dinucleotide + L-glutamine + H2O => AMP + L-glutamate + NAD+ + diphosphate + H+ in the system. glutamine-dependent NAD(+) synthetase;glutamine-dependent NAD synthase;NAD synthetase (glutamine dependent);NAD+ synthetase, glutamine dependent (EC 6.3.5.1), encoded by nadE [WP_002949400.1].
Subsystem: NAD biosynthesis from 2-amino-3-carboxymuconate semialdehyde

- ATP + nicotinate adenine dinucleotide + L-glutamine + H2O => AMP + L-glutamate + NAD+ + diphosphate + H+ in the system. glutamine-dependent NAD(+) synthetase;glutamine-dependent NAD synthase;NAD synthetase (glutamine dependent);NAD+ synthetase, glutamine dependent (EC 6.3.5.1), encoded by nadE [WP_002949400.1].
Subsystem: NAD salvage pathway I (PNC VI cycle)

- ATP + nicotinate adenine dinucleotide + L-glutamine + H2O => AMP + L-glutamate + NAD+ + diphosphate + H+ in the system. glutamine-dependent NAD(+) synthetase;glutamine-dependent NAD synthase;NAD synthetase (glutamine dependent);NAD+ synthetase, glutamine dependent (EC 6.3.5.1), encoded by nadE [WP_002949400.1].
Subsystem: NAD salvage pathway II (PNC IV cycle)

- ATP + nicotinate adenine dinucleotide + L-glutamine + H2O => AMP + L-glutamate + NAD+ + diphosphate + H+ in the system. glutamine-dependent NAD(+) synthetase;glutamine-dependent NAD synthase;NAD synthetase (glutamine dependent);NAD+ synthetase, glutamine dependent (EC 6.3.5.1), encoded by nadE [WP_002949400.1].
Subsystem: NAD salvage pathway V (PNC V cycle)

- ATP + nicotinate adenine dinucleotide + L-glutamine + H2O => AMP + L-glutamate + NAD+ + diphosphate + H+ in the system. glutamine-dependent NAD(+) synthetase;glutamine-dependent NAD synthase;NAD synthetase (glutamine dependent);NAD+ synthetase, glutamine dependent (EC 6.3.5.1), encoded by nadE [WP_002949400.1].
Subsystem: pyridine nucleotide cycling (plants)

- S-methyl-L-methionine + L-homocysteine => 2 L-methionine + H+ in the system. homocysteine S-methyltransferase;S-methylmethionine homocysteine methyltransferase;S-methyl-L-methionine:homocysteine S-methyltransferase;S-methylmethionine:homocysteine S-methyltransferase (EC 2.1.1.10), encoded by WP_011680907.1.
Subsystem: L-methionine salvage from L-homocysteine

- S-methyl-L-methionine + L-homocysteine => 2 L-methionine + H+ in the system. homocysteine S-methyltransferase;S-methylmethionine homocysteine methyltransferase;S-methyl-L-methionine:homocysteine S-methyltransferase;S-methylmethionine:homocysteine S-methyltransferase (EC 2.1.1.10), encoded by WP_011680907.1.
Subsystem: S-methyl-L-methionine cycle

- S-methyl-5'-thioadenosine + H2O => adenine + 5-(methylsulfanyl)-alpha-D-ribose in the system. 5'-methylthioadenosine nucleosidase;MTA nucleosidase (EC 3.2.2.16), encoded by WP_014621328.1.
Subsystem: S-methyl-5'-thioadenosine degradation I

- S-methyl-5'-thioadenosine + H2O => adenine + 5-(methylsulfanyl)-alpha-D-ribose in the system. 5'-methylthioadenosine nucleosidase;MTA nucleosidase (EC 3.2.2.16), encoded by WP_014621328.1.
Subsystem: S-methyl-5'-thioadenosine degradation IV

- (-)CH2H4folate + NADP+ <=> 5-10-METHENYL-THF-GLU-N + NADPH in the system. NADP-dependent methylene tetrahydrofolate dehydrogenase;NADP+-dependent methylenetetrahydrofolate dehydrogenase;NADP-dependent methylenetetrahydrofolate dehydrogenase;5,10-methylenetetrahydrofolate:NADP+ oxidoreductase (EC 1.5.1.5), encoded by WP_014621350.1.
- 5-10-METHENYL-THF-GLU-N + H2O <=> FORMYL-THF-GLU-N + H+ in the system. methenyl tetrahydrofolate cyclohydrolase;methenyltetrahydrofolate cyclohydrolase;5,10-methenyltetrahydrofolate 5-hydrolase (decyclizing);5,10-methenyl-tetrahydropteroyl-[gamma-Glu] 5-hydrolase (decyclizing) (EC 3.5.4.9), encoded by WP_014621350.1.
Subsystem: formaldehyde oxidation VII (THF pathway)

- 5-10-METHENYL-THF-GLU-N + H2O <=> FORMYL-THF-GLU-N + H+ in the system. methenyl tetrahydrofolate cyclohydrolase;methenyltetrahydrofolate cyclohydrolase;5,10-methenyltetrahydrofolate 5-hydrolase (decyclizing);5,10-methenyl-tetrahydropteroyl-[gamma-Glu] 5-hydrolase (decyclizing) (EC 3.5.4.9), encoded by WP_014621350.1.
Subsystem: L-histidine degradation III